Pathway: Biosynthesis of nucleotide sugars - Marilutibacter alkalisoli
KEGG pathway lyj01250
Organism: Marilutibacter alkalisoli (Prokaryotes > Bacteria > other Gammaproteobacteria > Marilutibacter)
Projected from a reference pathway through KEGG orthologs, so not all of it need apply to this organism.
Class: Pathway map

UDP-MurNAc biosynthesis, Fru-6P => UDP-MurNAc (module M00995, complete in this genome)
1) D-Fructose 6-phosphate => D-Glucosamine 6-phosphate. L-Glutamine + D-Fructose 6-phosphate <=> L-Glutamate + D-Glucosamine 6-phosphate (R00768, EC 2.6.1.16). Catalysed by glutamine---fructose-6-phosphate transaminase (isomerizing): glmS (FKV23_02110), FKV23_16195.
2) D-Glucosamine 6-phosphate => alpha-D-Glucosamine 1-phosphate. alpha-D-Glucosamine 1-phosphate <=> D-Glucosamine 6-phosphate (R02060, EC 5.4.2.10). Catalysed by phosphoglucosamine mutase: glmM (FKV23_06675).
3) alpha-D-Glucosamine 1-phosphate => N-Acetyl-alpha-D-glucosamine 1-phosphate. Acetyl-CoA + alpha-D-Glucosamine 1-phosphate <=> CoA + N-Acetyl-alpha-D-glucosamine 1-phosphate (R05332, EC 2.3.1.157). Catalysed by bifunctional UDP-N-acetylglucosamine pyrophosphorylase / glucosamine-1-phosphate N-acetyltransferase: glmU (FKV23_02055).
4) N-Acetyl-alpha-D-glucosamine 1-phosphate => UDP-N-acetyl-alpha-D-glucosamine. UTP + N-Acetyl-alpha-D-glucosamine 1-phosphate <=> Diphosphate + UDP-N-acetyl-alpha-D-glucosamine (R00416, EC 2.7.7.23). Catalysed by bifunctional UDP-N-acetylglucosamine pyrophosphorylase / glucosamine-1-phosphate N-acetyltransferase: glmU.
5) UDP-N-acetyl-alpha-D-glucosamine => UDP-N-acetyl-3-(1-carboxyvinyl)-D-glucosamine. Phosphoenolpyruvate + UDP-N-acetyl-alpha-D-glucosamine <=> UDP-N-acetyl-3-(1-carboxyvinyl)-D-glucosamine + Orthophosphate (R00660, EC 2.5.1.7). Catalysed by UDP-N-acetylglucosamine 1-carboxyvinyltransferase: murA (FKV23_03940).
6) UDP-N-acetyl-3-(1-carboxyvinyl)-D-glucosamine => UDP-N-acetylmuramate. UDP-N-acetylmuramate + NAD+ <=> UDP-N-acetyl-3-(1-carboxyvinyl)-D-glucosamine + NADH + H+ (R03191, EC 1.3.1.98). Catalysed by UDP-N-acetylmuramate dehydrogenase: murB (FKV23_10540). Alternatively: UDP-N-acetylmuramate + NADP+ <=> UDP-N-acetyl-3-(1-carboxyvinyl)-D-glucosamine + NADPH + H+ (R03192, EC 1.3.1.98). Catalysed by UDP-N-acetylmuramate dehydrogenase: murB.

CMP-KDO biosynthesis, ribulose-5P => CMP-KDO (module M00063, complete in this genome)
1) D-Ribulose 5-phosphate => D-Arabinose 5-phosphate. D-Arabinose 5-phosphate <=> D-Ribulose 5-phosphate (R01530, EC 5.3.1.13). Catalysed by arabinose-5-phosphate isomerase: FKV23_03930.
2) D-Arabinose 5-phosphate => 3-Deoxy-D-manno-octulosonate 8-phosphate. 3-Deoxy-D-manno-octulosonate 8-phosphate + Orthophosphate <=> Phosphoenolpyruvate + D-Arabinose 5-phosphate + H2O (R03254, EC 2.5.1.55). Catalysed by 2-dehydro-3-deoxyphosphooctonate aldolase (KDO 8-P synthase): FKV23_05465.
3) 3-Deoxy-D-manno-octulosonate 8-phosphate => 3-Deoxy-D-manno-octulosonate. 3-Deoxy-D-manno-octulosonate 8-phosphate + H2O <=> 3-Deoxy-D-manno-octulosonate + Orthophosphate (R03350, EC 3.1.3.45). Catalysed by 3-deoxy-D-manno-octulosonate 8-phosphate phosphatase (KDO 8-P phosphatase): FKV23_03925.
4) 3-Deoxy-D-manno-octulosonate => CMP-3-deoxy-D-manno-octulosonate. CTP + 3-Deoxy-D-manno-octulosonate <=> Diphosphate + CMP-3-deoxy-D-manno-octulosonate (R03351, EC 2.7.7.38). Catalysed by 3-deoxy-manno-octulosonate cytidylyltransferase (CMP-KDO synthetase): kdsB (FKV23_08795).

dTDP-L-Rha biosynthesis, Glc-1P => dTDP-L-Rha (module M00793, complete in this genome)
1) D-Glucose 1-phosphate => dTDP-glucose. dTTP + D-Glucose 1-phosphate <=> Diphosphate + dTDP-glucose (R02328, EC 2.7.7.24). Catalysed by glucose-1-phosphate thymidylyltransferase: rfbA (FKV23_04235).
2) dTDP-glucose => dTDP-4-oxo-6-deoxy-D-glucose. dTDP-glucose <=> dTDP-4-oxo-6-deoxy-D-glucose + H2O (R06513, EC 4.2.1.46). Catalysed by dTDP-glucose 4,6-dehydratase: rfbB (FKV23_04230).
3) dTDP-4-oxo-6-deoxy-D-glucose <=> dTDP-4-dehydro-beta-L-rhamnose (R06514, EC 5.1.3.13). Catalysed by dTDP-4-dehydrorhamnose 3,5-epimerase: rfbC (FKV23_04240).
4) dTDP-4-dehydro-beta-L-rhamnose => dTDP-L-rhamnose. dTDP-L-rhamnose + NADP+ <=> dTDP-4-dehydro-beta-L-rhamnose + NADPH + H+ (R02777, EC 1.1.1.133). Catalysed by dTDP-4-dehydrorhamnose reductase: rfbD (FKV23_04245).

UDP-MurNAc biosynthesis, anhMurNAc => UDP-MurNAc (module M00996, complete in this genome)
1) 1,6-Anhydro-N-acetyl-beta-muramate => N-Acetylmuramic acid 6-phosphate. ATP + 1,6-Anhydro-N-acetyl-beta-muramate + H2O <=> ADP + N-Acetylmuramic acid 6-phosphate (R12755, EC 2.7.1.170). Catalysed by anhydro-N-acetylmuramic acid kinase: FKV23_01000.
2) N-Acetylmuramic acid 6-phosphate => N-Acetylmuramate. N-Acetylmuramic acid 6-phosphate + H2O <=> N-Acetylmuramate + Orthophosphate (R11785, EC 3.1.3.105). Catalysed by N-acetyl-D-muramate 6-phosphate phosphatase: gph (FKV23_10235).
3) N-Acetylmuramate => N-Acetylmuramic acid alpha-1-phosphate. N-Acetylmuramate + ATP <=> N-Acetylmuramic acid alpha-1-phosphate + ADP (R11024, EC 2.7.1.221). Catalysed by N-acetylmuramate 1-kinase: FKV23_04005.
4) N-Acetylmuramic acid alpha-1-phosphate => UDP-N-acetylmuramate. N-Acetylmuramic acid alpha-1-phosphate + UTP <=> UDP-N-acetylmuramate + Diphosphate (R11025, EC 2.7.7.99). Catalysed by N-acetyl-alpha-D-muramate 1-phosphate uridylyltransferase: FKV23_03995.

UDP-Glc biosynthesis, Glc => UDP-Glc (module M00549, complete in this genome)
1) alpha-D-Glucose => alpha-D-Glucose 6-phosphate. ATP + alpha-D-Glucose <=> ADP + alpha-D-Glucose 6-phosphate (R01786, EC 2.7.1.2). Catalysed by glucokinase: FKV23_07625, glk (FKV23_16045), FKV23_16150.
2) alpha-D-Glucose 6-phosphate => D-Glucose 1-phosphate. D-Glucose 1-phosphate <=> alpha-D-Glucose 6-phosphate (R00959, EC 5.4.2.2). Catalysed by phosphomannomutase / phosphoglucomutase: FKV23_00970.
3) D-Glucose 1-phosphate => UDP-glucose. UTP + D-Glucose 1-phosphate <=> Diphosphate + UDP-glucose (R00289, EC 2.7.7.9). Catalysed by UTP--glucose-1-phosphate uridylyltransferase: galU (FKV23_08265).

GDP-Man biosynthesis, Fru-6P => GDP-Man (module M01000, complete in this genome)
1) D-Fructose 6-phosphate <=> D-Mannose 6-phosphate. D-Mannose 6-phosphate <=> D-Fructose 6-phosphate (R00772, EC 5.3.1.8). Catalysed by mannose-1-phosphate guanylyltransferase / mannose-6-phosphate isomerase: FKV23_13700.
2) D-Mannose 6-phosphate <=> D-Mannose 1-phosphate (R01818, EC 5.4.2.8). Catalysed by phosphomannomutase / phosphoglucomutase: FKV23_00970.
3) D-Mannose 1-phosphate => GDP-mannose. GTP + D-Mannose 1-phosphate <=> Diphosphate + GDP-mannose (R00885, EC 2.7.7.13). Catalysed by mannose-1-phosphate guanylyltransferase / mannose-6-phosphate isomerase: FKV23_13700.

UDP-GlcA/GalA biosynthesis, UDP-Glc => UDP-GlcA => UDP-GalA (module M00999, complete in this genome)
1) UDP-glucose => UDP-glucuronate. UDP-glucose + H2O + 2 NAD+ <=> UDP-glucuronate + 2 NADH + 2 H+ (R00286, EC 1.1.1.22). Catalysed by UDPglucose 6-dehydrogenase: FKV23_07450.
2) UDP-glucuronate <=> UDP-D-galacturonate (R01385, EC 5.1.3.6). Catalysed by UDP-glucuronate 4-epimerase: FKV23_06365, FKV23_16740.

UDP-GalNAcA biosynthesis, UDP-GlcNAc => UDP-GalNAcA (module M01036, partly present)
1) UDP-N-acetyl-alpha-D-glucosamine => UDP-N-acetyl-2-amino-2-deoxy-D-glucuronate. UDP-N-acetyl-alpha-D-glucosamine + 2 NAD+ + H2O <=> UDP-N-acetyl-2-amino-2-deoxy-D-glucuronate + 2 NADH + 2 H+ (R00421, EC 1.1.1.136). Catalysed by UDP-N-acetyl-D-glucosamine/UDP-N-acetyl-D-galactosamine dehydrogenase: FKV23_06370, FKV23_11195.
2) UDP-N-acetyl-2-amino-2-deoxy-D-glucuronate <=> UDP-N-acetyl-D-galactosaminuronic acid. Reaction R08706. No gene is listed for this step.
3) From the substrate of step 1: UDP-N-acetyl-alpha-D-glucosamine <=> UDP-N-acetyl-D-galactosamine. Reaction R00418. No gene is listed for this step.
4) UDP-N-acetyl-D-galactosamine => UDP-N-acetyl-D-galactosaminuronic acid. UDP-N-acetyl-D-galactosamine + 2 NAD+ + H2O <=> UDP-N-acetyl-D-galactosaminuronic acid + 2 NADH + 2 H+ (R06894, EC 1.1.1.-). Catalysed by UDP-N-acetyl-D-glucosamine/UDP-N-acetyl-D-galactosamine dehydrogenase: FKV23_06370, FKV23_11195.

Further reactions
  UDP-glucose <=> UDP-alpha-D-galactose (R00291, EC 5.1.3.2). Catalysed by UDP-glucose 4-epimerase: galE (FKV23_06375), FKV23_13775.
  alpha-D-Glucose 6-phosphate <=> D-Fructose 6-phosphate (R13199, EC 5.3.1.9). Catalysed by glucose-6-phosphate isomerase: FKV23_06465.
  N-Acetyl-D-glucosamine => N-Acetyl-alpha-D-glucosamine 1-phosphate. N-Acetyl-D-glucosamine + ATP <=> N-Acetyl-alpha-D-glucosamine 1-phosphate + ADP (R08968, EC 2.7.1.162, 2.7.1.-). Catalysed by N-acetylmuramate 1-kinase: FKV23_04005.
  D-Fructose => D-Fructose 6-phosphate. ATP + D-Fructose <=> ADP + D-Fructose 6-phosphate (R00760, EC 2.7.1.4). Catalysed by fructokinase: FKV23_02905.

Modules complete in this genome
  CMP-KDO biosynthesis, ribulose-5P => CMP-KDO (M00063)
  UDP-Glc biosynthesis, Glc => UDP-Glc (M00549)
  dTDP-L-Rha biosynthesis, Glc-1P => dTDP-L-Rha (M00793)
  UDP-GlcNAc biosynthesis, prokaryotes, Fru-6P => UDP-GlcNAc (M00909)
  UDP-MurNAc biosynthesis, Fru-6P => UDP-MurNAc (M00995)
  UDP-GlcA/GalA biosynthesis, UDP-Glc => UDP-GlcA => UDP-GalA (M00999)
  UDP-MurNAc biosynthesis, anhMurNAc => UDP-MurNAc (M00996)
  GDP-Man biosynthesis, Fru-6P => GDP-Man (M01000)
